AGORA2 Campylobacter jejuni subsp jejuni 1893: Zeatin biosynthesis
Organism: Campylobacter jejuni subsp jejuni 1893
3 reactions and 3 genes.

1. 2-Isopentenyl-diphosphate:ATP delta2-isopentenyltransferase
   ATP + Dimethylallyl diphosphate + H+ <-> Isopentenyladenosine-5-triphosphate + Diphosphate  (cytosol)
   Genes: CJE79_RS07645 or WP_002894426.1

2. O-Acetyl-L-serine acetate-lyase (adding N6-substituted adenine)
   O-Acetyl-L-serine + trans-Zeatin <-> Acetate + H+ + Lupinate  (cytosol)
   Genes: WP_002852215.1

3. 2-Isopentenyl-diphosphate:ADP delta2-isopentenyltransferase
   ADP + Dimethylallyl diphosphate + H+ <-> Isopnetenyladenosine-5-diphosphate + Diphosphate  (cytosol)
   Genes: CJE79_RS07645 or WP_002894426.1

Genes: CJE79_RS07645, WP_002894426.1, WP_002852215.1